One subsystem of AGORA2 Salmonella enterica subsp enterica serovar Typhi str CT18, a genome-scale metabolic model of Salmonella enterica subsp enterica serovar Typhi str CT18, version 2.01: 42 reactions and 62 genes.

- 1-Pyrroline-4-hydroxy-2-carboxylate + H2O + H+ <=> 2,5-Dioxopentanoate + Ammonium in the cytosol. 1-Pyrroline-4-hydroxy-2-carboxylate aminohydrolase (decyclizing) (EC 3.5.4.22), encoded by STY0455.
- 5-Deoxyadenosine + H2O => 5-deoxyribose + Adenine in the cytosol. 5-deoxyadenosine nuclosidase, no gene assigned.
- N(2)-acetyl-L-ornithine + 2-Oxoglutarate <=> 2-acetamido-5-oxopentanoate + L-glutamate in the cytosol. acetylornithine transaminase (EC 2.6.1.11), encoded by 220341.7.3827_7.peg.
- ATP + L-glutamate => ADP + L-Glutamate 5-phosphate in the cytosol. glutamate 5-kinase (EC 2.7.2.11), encoded by 220341.7.361.peg.
- L-Glutamate 5-phosphate + H+ + NADPH <=> L-Glutamate 5-semialdehyde + NADP+ + phosphate in the cytosol. Glutamate-5-semialdehyde dehydrogenase, reversible (EC 1.2.1.41), encoded by STY0367 or NP_454934.1.
- N(2)-acetyl-L-ornithine + L-glutamate <=> N-acetyl-L-glutamate(2-) + Ornithine in the cytosol. ornithine transacetylase (EC 2.3.1.35), encoded by 220341.7.3828_17.peg.
- N-acetyl-L-glutamate(2-) + ATP => N-acetyl-L-gamma-glutamyl phosphate(3-) + ADP in the cytosol. acetylglutamate kinase (EC 2.7.2.8), encoded by (NP_457937.1 or STY3751) or (NP_457937.1 or STY3751).
- 4-Aminobutanoate + L-arginine <=> 4-Guanidinobutanoate + Ornithine in the cytosol. L-Arginine:glycine amidinotransferase, encoded by STY0007 or STY3758 or NP_457943.1 or STY2710.
- 4-Guanidinobutanoate + H2O <=> 4-Aminobutanoate + Urea in the cytosol. 4-Guanidinobutanoate amidinohydrolase, encoded by NP_457713.1 or STY3514.
- S-Adenosyl-L-methionine + H+ => S-Adenosylmethioninamine + CO2 in the cytosol. Adenosylmethionine Decarboxylase (EC 4.1.1.50), encoded by STY0187.
- Allophanate + H2O + 3 H+ => 2 CO2 + 2 Ammonium in the cytosol. allophanate hydrolase (EC 3.5.1.54), encoded by STY0753 and STY0752.
- 4-Guanidinobutanamide + H2O => 4-Guanidinobutanoate + Ammonium in the cytosol. amidase (EC 3.5.1.4), encoded by STY0353.
- H2O + 2-Phenylacetamide => Ammonium + phenylacetate in the cytosol. amidase (EC 3.5.1.4), encoded by STY0353.
- Acetamide + H2O => Acetate + Ammonium in the cytosol. amidase (EC 3.5.1.4), encoded by STY0353.
- Acrylamide + H2O => acrylate + Ammonium in the cytosol. amidase (EC 3.5.1.4), encoded by STY0353.
- L-arginine + H2O => L-citrulline + Ammonium in the cytosol. Arginine deiminase (EC 3.5.3.6), encoded by (STY4805 or NP_458884.1) or (NP_458884.1 or STY4805).
- L-arginine + H+ => agmatinium(2+) + CO2 in the cytosol. arginine decarboxylase (EC 4.1.1.19), encoded by STY4495 or (NP_457479.1 or STY3240) or NP_458595.1.
- agmatinium(2+) + H2O => Putrescine + Urea in the cytosol. agmatinase (EC 3.5.3.11), encoded by STY3238.
- Putrescine + Spermidine <=> trimethylenediaminium + Homospermidine in the cytosol. Spermidine:putrescine 4-aminobutyltransferase, encoded by NP_457953.1 or STY3769.
- 2 Putrescine <=> Homospermidine + Ammonium in the cytosol. Putrescine:putrescine 4-aminobutyltransferase (ammonia-forming), encoded by NP_457953.1 or STY3769.
- 2-Oxoglutarate + Putrescine => 4-Aminobutanal + L-glutamate in the cytosol. Putrescine Transaminase (EC 2.6.1.29), encoded by STY3396.
- L-arginine <=> D-arginine in the cytosol. Arginine racemase, encoded by STY3577 or STY2620.
- L-arginine + Succinyl-CoA => CoA + H+ + N2-Succinyl-L-arginine in the cytosol. Arginine succinyltransferase (EC 2.3.1.109), encoded by STY1810 or NP_456208.1.
- 2 H2O + 2 H+ + N2-Succinyl-L-arginine => CO2 + 2 Ammonium + N2-Succinyl-L-ornithine in the cytosol. Succinylarginine dihydrolase (EC 2.6.1.69), encoded by (STY1808 or NP_456206.1) or (STY4805 or NP_458884.1).
- 2-Oxoglutarate + N2-Succinyl-L-ornithine => L-glutamate + N2-Succinyl-L-glutamate 5-semialdehyde in the cytosol. Succinylornithine transaminase (EC 2.6.1.81), encoded by NP_456209.1 or STY1811.
- ATP + CO2 + Ammonium <=> ADP + Carbamoyl phosphate + 2 H+ in the cytosol. Carbamate kinase (EC 2.7.2.2), encoded by NP_458883.1 or STY4804 or STY0580 or NP_455124.1.
- N(2)-acetyl-L-ornithine + Carbamoyl phosphate => N-Acetyl-L-citrulline + phosphate in the cytosol. N-acetylornithine carbamoyltransferase (EC 2.1.3.9), encoded by NP_457476.1 or STY3236 or STY2711.
- creatinine + H2O + H+ <=> N-Methylhydantoin + Ammonium in the cytosol. Creatinine iminohydrolase, encoded by NP_455786.1 or STY1340.
- 2-Oxoglutarate + erythro-4-hydroxy-L-glutamate(1-) => 4-hydroxy-2-oxoglutarate(2-) + L-glutamate in the cytosol. L-Erythro-4-Hydroxyglutamate:2-Oxoglutarate Aminotransferase (EC 2.6.1.1), encoded by STY1000 or STY3762 or NP_455484.1.
- 4-hydroxy-2-oxoglutarate(2-) <=> glyoxylate + Pyruvate in the cytosol. 2-dehydro-3-deoxy-phosphogluconate aldolase (EC 4.1.2.14), encoded by ((STY4786 or STY2091 or STY4018) and STY2091) or (STY2091 or STY4018 or STY4786).
- gamma-glutamyl-gamma-butyraldehyde + H2O + NADP+ <=> gamma-glutamyl-gamma aminobutyric acid + 2 H+ + NADPH in the cytosol. gamma-glutamyl-gamma aminobutyric acid dehydrogenase (EC 1.2.1.-), encoded by STY4271 or NP_458379.1.
- gamma-glutamyl-gamma-butyraldehyde + H2O + NAD+ <=> gamma-glutamyl-gamma aminobutyric acid + 2 H+ + NADH in the cytosol. Gamma-glutamyl-gamma aminobutyric acid dehydrogenase, NAD (EC 1.2.1.-), encoded by NP_458379.1 or STY4271.
- 5-Methylthioadenosine + H2O => 5-Methylthio-D-ribose + Adenine in the cytosol. methylthioadenosine nucleosidase (EC 3.2.2.16), encoded by STY0229 and STY0229.
- NADP+ + L-proline <=> 1-Pyrroline-5-carboxylate + 2 H+ + NADPH in the cytosol. L-ProlineNADP+ 5-oxidoreductase (EC 1.5.1.2), encoded by STY0419 or NP_454981.1.
- NAD+ + L-proline => 1-Pyrroline-5-carboxylate + 2 H+ + NADH in the cytosol. L-ProlineNAD+ 5-Oxidoreductase (EC 1.5.1.2, 1.5.99.8), encoded by NP_454981.1 or STY0419.
- FAD + L-proline => 1-Pyrroline-5-carboxylate + FADH2 + H+ in the cytosol. Proline Dehydrogenase (EC 1.5.-.-, 1.5.99.8), encoded by STY1159.
- trans-4-hydroxy-L-proline + FAD <=> L-1-Pyrroline-3-hydroxy-5-carboxylate + FADH2 + H+ in the cytosol. Proline dehydrogenase (trans-4-Hydroxy-L-proline) (EC 1.5.99.8), encoded by STY1159.
- H2O + N2-Succinyl-L-glutamate => L-glutamate + Succinate in the cytosol. Succinylglutamate desuccinylase (EC 3.5.1.96), encoded by (NP_456205.1 or STY1807) or (NP_456205.1 or STY1807).
- Glutathionylspermidine + H2O => Reduced glutathione + Spermidine in the cytosol. Glutathionylspermidine amidase (EC 3.5.1.78), encoded by STY3310.
- ATP + Reduced glutathione + Spermidine => ADP + Glutathionylspermidine + H+ + phosphate in the cytosol. Glutathionylspermidine synthetase (EC 6.3.1.8), encoded by STY3310.
- Acetyl-CoA + Spermidine => N(1)-acetylspermidinium(2+) + CoA + H+ in the cytosol. Spermidine acetyltransferase (EC 2.3.1.57), encoded by STY1561 or NP_455978.1.
- Acetyl-CoA + Spermidine => CoA + H+ + N(8)-acetylspermidinium(2+) in the cytosol. Spermidine acetyltransferase (N8) (EC 2.3.1.57, 2.6.1.29), encoded by STY1561 or NP_455978.1.

Genes: STY0455, NP_457713.1, STY3514, NP_457937.1, STY3751, NP_457476.1, STY3236, STY2711, 220341.7.3827_7.peg, STY0187, STY3238, STY0753, STY0752, STY0353, STY0007, STY3758, NP_457943.1, STY2710, STY4805, NP_458884.1, STY4495, NP_457479.1, STY3240, NP_458595.1, STY3577, STY2620, STY1810, NP_456208.1, NP_458883.1, STY4804, STY0580, NP_455124.1, NP_455786.1, STY1340, STY4786, STY2091, STY4018, STY1000, STY3762, NP_455484.1, STY0367, NP_454934.1, STY4271, NP_458379.1, 220341.7.361.peg, STY3310, STY0229, 220341.7.3828_17.peg, STY0419, NP_454981.1, STY1159, NP_457953.1, STY3769, STY3396, STY1808, NP_456206.1, NP_456205.1, STY1807, NP_456209.1, STY1811, STY1561, NP_455978.1

Subsystem: Arginine and proline metabolism